AGORA 1.03 Methanomassiliicoccus luminyensis B10: Glutathione metabolism
Organism: Methanomassiliicoccus luminyensis B10
3 reactions and 4 genes.

- L-cysteinylglycine + H2O → L-cysteine + Glycine in the cytosol. Alanyl Aminopeptidase (Cys-Gly) (EC 3.4.11.1, 3.4.11.2, 3.4.11.23), encoded by (g.223963.CDS.464 or g.223963.CDS.1018) or g.223963.CDS.1251.
- 5-oxoprolinate + ATP + 2 H2O → ADP + L-glutamate(1-) + H+ + phosphate in the cytosol. 5-Oxoproline Amidohydrolase (ATP-Hydrolysing) (Ir), encoded by g.223963.CDS.1904.
- L-cysteinylglycine + L-glutamate(1-) → Reduced glutathione + H2O in the cytosol. Gamma-glutamyltransferase, encoded by unknown gene.